Pathway: Propanoate metabolism - Hydrogenophaga sp. PBC
KEGG pathway hyb00640
Organism: Hydrogenophaga sp. PBC (Prokaryotes > Bacteria > Betaproteobacteria > Hydrogenophaga)
The steps and any description are KEGG's general ones. This genome's genes are matched to them by orthology.
Class: Metabolism > Carbohydrate metabolism

[Propanoyl-CoA metabolism, propanoyl-CoA => succinyl-CoA (module M00741, partly present)]
Step 1: Propanoyl-CoA => (S)-Methylmalonyl-CoA. ATP + Propanoyl-CoA + HCO3- <=> ADP + Orthophosphate + (S)-Methylmalonyl-CoA (R01859, EC 6.4.1.3). Catalysed by propionyl-CoA carboxylase alpha subunit: Q5W_10575; propionyl-CoA carboxylase beta subunit: Q5W_10580.
Step 2: (S)-Methylmalonyl-CoA <=> (R)-Methylmalonyl-CoA. Reaction R02765. No gene is listed for this step.
Step 3: (R)-Methylmalonyl-CoA <=> Succinyl-CoA (R00833, EC 5.4.99.2). Catalysed by methylmalonyl-CoA mutase: Q5W_10590.

[Further reactions]
* Propanoyl-CoA <=> Propenoyl-CoA. Electron-transferring flavoprotein + Propanoyl-CoA <=> Reduced electron-transferring flavoprotein + Propenoyl-CoA (R04432, EC 1.3.8.1). Catalysed by butyryl-CoA dehydrogenase: Q5W_00095.
* Propenoyl-CoA <=> 3-Hydroxypropionyl-CoA. 3-Hydroxypropionyl-CoA <=> Propenoyl-CoA + H2O (R03045, EC 4.2.1.17). Catalysed by enoyl-CoA hydratase: Q5W_16240, Q5W_20105; 3-hydroxyacyl-CoA dehydrogenase / enoyl-CoA hydratase / 3-hydroxybutyryl-CoA epimerase: Q5W_11620.
* 3-Oxopropanoate => Acetyl-CoA. 3-Oxopropanoate + CoA + NAD+ <=> Acetyl-CoA + CO2 + NADH + H+ (R00705, EC 1.2.1.18, 1.2.1.27). Catalysed by malonate-semialdehyde dehydrogenase (acetylating) / methylmalonate-semialdehyde dehydrogenase: Q5W_21665.
* 3-Oxopropanoate => Acetyl-CoA. 3-Oxopropanoate + CoA + NADP+ <=> Acetyl-CoA + CO2 + NADPH + H+ (R00706, EC 1.2.1.18). Catalysed by malonate-semialdehyde dehydrogenase (acetylating) / methylmalonate-semialdehyde dehydrogenase: Q5W_21665.
* (Z)-But-2-ene-1,2,3-tricarboxylate <=> (2S,3R)-3-Hydroxybutane-1,2,3-tricarboxylate. (2S,3R)-3-Hydroxybutane-1,2,3-tricarboxylate <=> (Z)-But-2-ene-1,2,3-tricarboxylate + H2O (R04425, EC 4.2.1.99). Catalysed by aconitate hydratase 2 / 2-methylisocitrate dehydratase: Q5W_14935.
* Propanoyl-CoA <=> Propionyladenylate. Propionyladenylate + CoA <=> AMP + Propanoyl-CoA (R00926, EC 6.2.1.1, 6.2.1.17). Catalysed by acetyl-CoA synthetase: Q5W_03760, Q5W_10430, Q5W_13100; propionyl-CoA synthetase: Q5W_11840.
* Propionyladenylate <=> Propanoate. ATP + Propanoate <=> Diphosphate + Propionyladenylate (R01354, EC 6.2.1.1, 6.2.1.17). Catalysed by acetyl-CoA synthetase: Q5W_03760, Q5W_10430, Q5W_13100; propionyl-CoA synthetase: Q5W_11840.
* Propanoate <=> Propanoyl-CoA. ATP + Propanoate + CoA <=> ADP + Orthophosphate + Propanoyl-CoA (R00920, EC 6.2.1.13). Catalysed by acetate---CoA ligase (ADP-forming): Q5W_03355, Q5W_18835.
* Enzyme N6-(dihydrolipoyl)lysine => Enzyme N6-(lipoyl)lysine. Enzyme N6-(dihydrolipoyl)lysine + NAD+ <=> Enzyme N6-(lipoyl)lysine + NADH + H+ (R07618, EC 1.8.1.4). Catalysed by dihydrolipoyl dehydrogenase: Q5W_11820, Q5W_11905.
* Propanoate <=> Propanoyl phosphate. ATP + Propanoate <=> ADP + Propanoyl phosphate (R01353, EC 2.7.2.1). Catalysed by acetate kinase: Q5W_09995.
* Propenoyl-CoA => Propanoyl-CoA. Propanoyl-CoA + NADP+ <=> Propenoyl-CoA + NADPH + H+ (R00919, EC 1.3.1.-). Catalysed by acrylyl-CoA reductase (NADPH): Q5W_18870.
* 3-Oxopropanoate <=> beta-Alanine. L-Alanine + 3-Oxopropanoate <=> Pyruvate + beta-Alanine (R00907, EC 2.6.1.18). Catalysed by beta-alanine--pyruvate transaminase: Q5W_18730.
* beta-Alanine <=> 3-Oxopropanoate. beta-Alanine + 2-Oxoglutarate <=> 3-Oxopropanoate + L-Glutamate (R00908, EC 2.6.1.19). Catalysed by 4-aminobutyrate aminotransferase: Q5W_22300.
* Acetyl-CoA => Malonyl-CoA. ATP + Acetyl-CoA + HCO3- <=> ADP + Orthophosphate + Malonyl-CoA (R00742, EC 6.4.1.2). Catalysed by acetyl-CoA carboxylase, biotin carboxylase subunit: Q5W_02750; acetyl-CoA carboxylase carboxyl transferase subunit alpha: Q5W_07380; acetyl-CoA carboxylase carboxyl transferase subunit beta: Q5W_14830; acetyl-CoA carboxylase biotin carboxyl carrier protein: Q5W_02745.
* Malonyl-CoA => Acetyl-CoA. Malonyl-CoA <=> Acetyl-CoA + CO2 (R00233, EC 4.1.1.9). Catalysed by malonyl-CoA decarboxylase: Q5W_12310.
* (S)-Methylmalonate semialdehyde => Propanoyl-CoA. (S)-Methylmalonate semialdehyde + CoA + NAD+ <=> Propanoyl-CoA + CO2 + NADH + H+ (R00935, EC 1.2.1.27). Catalysed by malonate-semialdehyde dehydrogenase (acetylating) / methylmalonate-semialdehyde dehydrogenase: Q5W_21665.
* Succinate <=> Succinyl-CoA. ATP + Succinate + CoA <=> ADP + Orthophosphate + Succinyl-CoA (R00405, EC 6.2.1.5). Catalysed by succinyl-CoA synthetase alpha subunit: Q5W_19270; succinyl-CoA synthetase beta subunit: Q5W_19275.
